One subsystem of Gut microbiome atlas model msp_0091, a genome-scale metabolic model of Prevotella sp. CAG:604 (metagenomic species pangenome msp_0091): 5 reactions.
The model file names no subsystems; reactions are grouped by the subsystem or pathway that their identifiers have in BiGG, VMH, KEGG or MetaCyc, so a group may be only a fragment of its pathway.

reaction | equation | compartment | EC | gene rule | PMID
gamma-Amino-gamma-cyanobutanoate aminohydrolase | NH3 + L-Glutamate => 2 H2O + H+ + 4-Amino-4-cyanobutanoic acid | cytosol | 3.5.5.1 | - | -
amygdalin beta-glucosidase | H2O + (R)-Amygdalin => D-Glucose + (R)-Prunasin | cytosol | 3.2.1.117 | - | -
(R)-Prunasin beta-D-glucohydrolase | H2O + (R)-Prunasin => D-Glucose + Mandelonitrile | cytosol | 3.2.1.118 | - | -
alpha-Aminopropiononitrile aminohydrolase | NH3 + Alanine => 2 H2O + H+ + alpha-Aminopropiononitrile | cytosol | 3.5.5.1 | - | -
nitrilase | NH3 + L-Alanine => 2 H2O + H+ + alpha-Aminopropiononitrile | cytosol | 3.5.5.1 | - | -

Subsystem: Cyanoamino acid metabolism